A KEGG organism pathway
Organism: Mesomycoplasma hyopneumoniae 7422 (Prokaryotes > Bacteria > Mycoplasmatota > Mesomycoplasma)
The steps and any description are KEGG's general ones. This genome's genes are matched to them by orthology.

Reaction sequence 1 (genes listed for only part of it)
Step 1: D-Fructose 6-phosphate + D-Glyceraldehyde 3-phosphate <=> D-Erythrose 4-phosphate + D-Xylulose 5-phosphate (R01067, EC 2.2.1.1). Catalysed by transketolase: MHL_3228.
Step 2: D-Erythrose 4-phosphate + D-Fructose 6-phosphate <=> Sedoheptulose 7-phosphate + D-Glyceraldehyde 3-phosphate. Reaction R08575. No gene is listed for this step.
Step 3: Sedoheptulose 7-phosphate + D-Glyceraldehyde 3-phosphate <=> D-Ribose 5-phosphate + D-Xylulose 5-phosphate (R01641, EC 2.2.1.1). Catalysed by transketolase: MHL_3228.
Step 4: D-Xylulose 5-phosphate <=> D-Ribulose 5-phosphate. Reaction R01529. No gene is listed for this step.
Step 5: D-Ribulose 5-phosphate <=> D-Ribose 5-phosphate. D-Ribose 5-phosphate <=> D-Ribulose 5-phosphate (R01056, EC 5.3.1.6). Catalysed by ribose 5-phosphate isomerase B: rpiB (MHL_2163).

Reaction sequence 2 (genes listed for only part of it)
Step 1: D-Ribulose 5-phosphate + Formaldehyde <=> D-arabino-Hex-3-ulose 6-phosphate. Reaction R05338. No gene is listed for this step.
Step 2: D-arabino-Hex-3-ulose 6-phosphate <=> D-Fructose 6-phosphate. Reaction R05339. No gene is listed for this step.
Step 3: D-Fructose 6-phosphate => D-Fructose 1,6-bisphosphate. ATP + D-Fructose 6-phosphate <=> ADP + D-Fructose 1,6-bisphosphate (R00756, EC 2.7.1.11). Catalysed by 6-phosphofructokinase 1: pfkA (MHL_0499).
Step 4: D-Fructose 1,6-bisphosphate <=> D-Glyceraldehyde 3-phosphate. D-Fructose 1,6-bisphosphate <=> Glycerone phosphate + D-Glyceraldehyde 3-phosphate (R01068, EC 4.1.2.13). Catalysed by fructose-bisphosphate aldolase, class II: MHL_3403.

Further reactions
* D-Fructose 6-phosphate <=> alpha-D-Glucose 6-phosphate. alpha-D-Glucose 6-phosphate <=> D-Fructose 6-phosphate (R13199, EC 5.3.1.9). Catalysed by glucose-6-phosphate isomerase: pgiB (MHL_3151).
* alpha-D-Glucose 6-phosphate <=> beta-D-Glucose 6-phosphate (R02739, EC 5.3.1.9). Catalysed by glucose-6-phosphate isomerase: pgiB.
* D-Ribose 5-phosphate <=> 5-Phospho-alpha-D-ribose 1-diphosphate. ATP + D-Ribose 5-phosphate <=> AMP + 5-Phospho-alpha-D-ribose 1-diphosphate (R01049, EC 2.7.6.1). Catalysed by ribose-phosphate pyrophosphokinase: prsA (MHL_2474).
* alpha-D-Glucose 6-phosphate <=> beta-D-Fructose 6-phosphate (R02740, EC 5.3.1.9). Catalysed by glucose-6-phosphate isomerase: pgiB.
* alpha-D-Ribose 1-phosphate <=> D-Ribose 5-phosphate (R01057, EC 5.4.2.7). Catalysed by phosphopentomutase: deoB (MHL_3164).
* 2-Deoxy-D-ribose 1-phosphate <=> 2-Deoxy-D-ribose 5-phosphate (R02749, EC 5.4.2.7). Catalysed by phosphopentomutase: deoB.
* 2-Deoxy-D-ribose 5-phosphate <=> D-Glyceraldehyde 3-phosphate. 2-Deoxy-D-ribose 5-phosphate <=> D-Glyceraldehyde 3-phosphate + Acetaldehyde (R01066, EC 4.1.2.4). Catalysed by deoxyribose-phosphate aldolase: deoC (MHL_2955).

This pathway is Pentose phosphate pathway - Mesomycoplasma hyopneumoniae 7422.
KEGG pathway mhyo00030
Class: Metabolism > Carbohydrate metabolism

Modules complete in this genome
* PRPP biosynthesis, ribose-5P => PRPP (M00005)
